One subsystem of Gut microbiome atlas model msp_0377, a genome-scale metabolic model of Bacteroides barnesiae (metagenomic species pangenome msp_0377): 3 reactions.
The model file names no subsystems; reactions are grouped by the subsystem or pathway that their identifiers have in BiGG, VMH, KEGG or MetaCyc, so a group may be only a fragment of its pathway.

1. L-Glutamate racemase, EC 5.1.1.3
   L-Glutamate <=> D-Glutamate  (cytosol)

2. UDP-N-acetylmuramoyl-L-alanine:D-glutamate ligase(ADP-forming), EC 6.3.2.9
   ATP + D-Glutamate + UDP-N-acetylmuramoyl-L-alanine => ADP + Phosphate + H+ + UDP-N-acetylmuramoyl-L-alanyl-D-glutamate  (cytosol)

3. UDP-N-acetylmuramate:L-alanine ligase (ADP-forming), EC 6.3.2.8
   ATP + L-Alanine + UDP-MurNAc => ADP + Phosphate + H+ + UDP-N-acetylmuramoyl-L-alanine  (cytosol)

Subsystem: D-Glutamine and D-glutamate metabolism